Cardiolipin Biosynthesis CL(16:0/18:1(9Z)/18:1(11Z)/20:4(5Z,8Z,11Z,14Z)) (SMP0092695, PW093716)

Organism: Rattus norvegicus
Category: Metabolic

Summary
Cardiolipin (CL) is an important component of the inner mitochondrial membrane where it constitutes about 20% of the total lipid composition. It is essential for the optimal function of numerous enzymes that are involved in mitochondrial energy metabolism (Wikipedia). Cardiolipin biosynthesis occurs mainly in the mitochondria, but there also exists an alternative synthesis route for CDP-diacylglycerol that takes place in the endoplasmic reticulum. This second route may supplement this pathway. All membrane-localized enzymes are coloured dark green in the image. First, dihydroxyacetone phosphate (or glycerone phosphate) from glycolysis is used by the cytosolic enzyme glycerol-3-phosphate dehydrogenase [NAD(+)] to synthesize sn-glycerol 3-phosphate. Second, the mitochondrial outer membrane enzyme glycerol-3-phosphate acyltransferase esterifies an acyl-group to the sn-1 position of sn-glycerol 3-phosphate to form 1-acyl-sn-glycerol 3-phosphate (lysophosphatidic acid or LPA). Third, the enzyme 1-acyl-sn-glycerol-3-phosphate acyltransferase converts LPA into phosphatidic acid (PA or 1,2-diacyl-sn-glycerol 3-phosphate) by esterifying an acyl-group to the sn-2 position of the glycerol backbone. PA is then transferred to the inner mitochondrial membrane to continue cardiolipin synthesis. Fourth, magnesium-dependent phosphatidate cytidylyltransferase catalyzes the conversion of PA into CDP-diacylglycerol. Fifth, CDP-diacylglycerol--glycerol-3-phosphate 3-phosphatidyltransferase synthesizes phosphatidylglycerophosphate (PGP). Sixth, phosphatidylglycerophosphatase and protein-tyrosine phosphatase dephosphorylates PGP to form phosphatidylglycerol (PG). Last, cardiolipin synthase catalyzes the synthesis of cardiolipin by transferring a phosphatidyl group from a second CDP-diacylglycerol to PG. It requires a divalent metal cation cofactor.

Steps
1. NADH + Dihydroxyacetone phosphate + Hydrogen Ion => NAD + Glycerol 3-phosphate; catalysed by Glycerol-3-phosphate dehydrogenase [NAD(+)], cytoplasmic (Gpd1l)
2. Palmityl-CoA + Glycerol 3-phosphate => Coenzyme A + LPA(16:0/0:0); catalysed by Glycerol-3-phosphate acyltransferase 2, mitochondrial (Gpat2)
3. Oleoyl-CoA + LPA(16:0/0:0) => Coenzyme A + PA(16:0/18:1(9Z)); catalysed by 1-acylglycerol-3-phosphate O-acyltransferase 1
4. Transport: PA(16:0/18:1(9Z)) [Mitochondrial Outer Membrane] => PA(16:0/18:1(9Z)) [Mitochondrial Inner Membrane]
5. PA(16:0/18:1(9Z)) + Cytidine triphosphate => CDP-DG(16:0/18:1(9Z)) + Pyrophosphate; catalysed by Phosphatidate cytidylyltransferase (Cds2); EC 2.7.7.41
6. CDP-DG(16:0/18:1(9Z)) + Glycerol 3-phosphate => Cytidine monophosphate + PGP(16:0/18:1(9Z)); catalysed by CDP-diacylglycerol--glycerol-3-phosphate 3-phosphatidyltransferase (Pgs1); EC 2.7.8.5
7. Water + PGP(16:0/18:1(9Z)) => PG(16:0/18:1(9Z)) + Phosphate; catalysed by Phosphatidylglycerophosphatase and protein-tyrosine phosphatase 1 (Ptpmt1)
8. CDP-DG(18:1(11Z)/20:4(5Z,8Z,11Z,14Z)) + PG(16:0/18:1(9Z)) => Cytidine monophosphate + CL(16:0/18:1(9Z)/18:1(11Z)/20:4(5Z,8Z,11Z,14Z)); catalysed by Cardiolipin synthase (CMP-forming) (Crls1)

Linked pathways
Glycolysis via Dihydroxyacetone phosphate

Proteins
Phosphatidate cytidylyltransferase (Cds2, G3V8W2); Phosphatidylglycerophosphatase and protein-tyrosine phosphatase 1 (Ptpmt1, G3V7B6); CDP-diacylglycerol--glycerol-3-phosphate 3-phosphatidyltransferase (Pgs1, D4A5W8); Cardiolipin synthase (CMP-forming) (Crls1, Q5U2V5); Glycerol-3-phosphate dehydrogenase [NAD(+)] (Gpd1l, D3ZAP9); Glycerol-3-phosphate acyltransferase 2, mitochondrial (Gpat2, D3ZI76); 1-acylglycerol-3-phosphate O-acyltransferase 1

Metabolites
CDP-DG(16:0/18:1(9Z)); CDP-DG(18:1(11Z)/20:4(5Z,8Z,11Z,14Z)); CL(16:0/18:1(9Z)/18:1(11Z)/20:4(5Z,8Z,11Z,14Z)); Coenzyme A; Cytidine monophosphate; Cytidine triphosphate; Dihydroxyacetone phosphate; Glycerol 3-phosphate; Hydrogen Ion; LPA(16:0/0:0); NAD; NADH; Oleoyl-CoA; PA(16:0/18:1(9Z)); PG(16:0/18:1(9Z)); PGP(16:0/18:1(9Z)); Palmityl-CoA; Phosphate; Pyrophosphate; Water